phaeogem Ectocarpus sp2 MALE: inosine-5'-phosphate biosynthesis III
Organism: Ectocarpus
4 reactions and 9 genes.

reaction | equation | compartment | EC | gene rule | PMID
IMPCYCLOHYDROLASE-RXN: IMP 1,2-hydrolase (decyclizing) | IMP + H2O <=> 5-formamido-1-(5-phospho-D-ribosyl)-imidazole-4-carboxamide | cytosol | - | Ecto_sp2_M_contig3133_8403_1 | -
RXN0-742: 5-amino-1-(5-phospho-D-ribosyl)imidazole:carbon-dioxide ligase | 5-amino-1-(5-phospho-β-D-ribosyl)imidazole + ATP + hydrogencarbonate => 2 H+ + N5-carboxyaminoimidazole ribonucleotide + ADP + phosphate | cytosol | - | Ecto_sp2_M_contig15566_3637_1 | -
SAICARSYN-RXN: 1-(5-Phosphoribosyl)-5-amino-4-carboxyimidazole:L-aspartate ligase | ATP + 5-amino-1-(5-phospho-D-ribosyl)imidazole-4-carboxylate + L-aspartate => H+ + ADP + phosphate + 5'-phosphoribosyl-4-(N-succinocarboxamide)-5-aminoimidazole | cytosol | - | (Ecto_sp2_M_contig8897_15871_1 and Ecto_sp2_M_contig10253_225_1) or (Ecto_sp2_M_contig10933_730_1 and Ecto_sp2_M_contig15566_3637_1 and Ecto_sp2_M_contig15566_3636_1) or (Ecto_sp2_M_contig10933_730_1) or (Ecto_sp2_M_contig8897_15871_1) or (Ecto_sp2_M_contig15566_3637_1) | -
AICARSYN-RXN: 1-(5'-Phosphoribosyl)-5-amino-4-(N-succinocarboxamide)-imidazole | 5'-phosphoribosyl-4-(N-succinocarboxamide)-5-aminoimidazole => fumarate + 5-amino-1-(5-phospho-D-ribosyl)imidazole-4-carboxamide | cytosol | - | (Ecto_sp2_M_contig367_9358_1 and Ecto_sp2_M_contig367_9357_1) or (Ecto_sp2_M_contig1432_3008_1) or (Ecto_sp2_M_contig367_9357_1) or (Ecto_sp2_M_contig367_9358_1) | -

Genes: Ecto_sp2_M_contig367_9358_1, Ecto_sp2_M_contig367_9357_1, Ecto_sp2_M_contig1432_3008_1, Ecto_sp2_M_contig3133_8403_1, Ecto_sp2_M_contig15566_3637_1, Ecto_sp2_M_contig8897_15871_1, Ecto_sp2_M_contig10253_225_1, Ecto_sp2_M_contig10933_730_1, Ecto_sp2_M_contig15566_3636_1